L-ascorbate degradation I (bacterial, anaerobic) in an organism or community that the file does not name
Subsystem of UTI89 (PaulineGHG/aucomana), a genome-scale metabolic model of an organism or community that the file does not name. It holds 5 reactions and 67 genes.

- an [HPr protein]-Nπ-phospho-L-histidine [cytosol] + L-ascorbate [extracellular] -> L-ascorbate 6-phosphate [cytosol] + an [HPr]-L-histidine [cytosol]. of N,N'-diacetylchitobiose PTS permease (previously designated CelABC, the Cellobiose/Arbutin/Salicin PTS permease), encoded by (UTI89_C3077) or (UTI89_C3971) or (UTI89_C3215 and UTI89_C1809) or (UTI89_C2014) or (UTI89_C1931) or (UTI89_C3065) or (UTI89_C1930) or (UTI89_C2751) or (UTI89_C4544) or (UTI89_C4795) or (UTI89_C4794) or (UTI89_C3066) or (UTI89_C3640) or (UTI89_C3565) or (UTI89_C2367) or (UTI89_C4399 and UTI89_C1228) or (UTI89_C3562) or (UTI89_C4137) or (UTI89_C4538) or (UTI89_C3320) or (UTI89_C1755) or (UTI89_C2444) or (UTI89_C3571) or (UTI89_C1929) or (UTI89_C4273) or (UTI89_C1756) or (UTI89_C0370) or (UTI89_C2366) or (UTI89_C0674) or (UTI89_C3569) or (UTI89_C3570) or (UTI89_C2749) or (UTI89_C2761) or (UTI89_C2442 and UTI89_C4205) or (UTI89_C4207) or (UTI89_C4844) or (UTI89_C1754) or (UTI89_C2750) or (UTI89_C4002) or (UTI89_C4001) or (UTI89_C2718) or (UTI89_C4539) or (UTI89_C4000) or (UTI89_C2715) or (UTI89_C3970) or (UTI89_C2719) or (UTI89_C2365) or (UTI89_C4206) or (UTI89_C3064) or (UTI89_C2017) or (UTI89_C0142) or (UTI89_C4586) or (UTI89_C3321) or (UTI89_C2015) or (UTI89_C5022) or (UTI89_C4540).
- L-ascorbate 6-phosphate + H2O -> 3-dehydro-L-gulonate 6-phosphate in the cytosol. putative L-ascorbate 6-phosphate lactonase, encoded by UTI89_C4792.
- H+ + 3-dehydro-L-gulonate 6-phosphate -> L-xylulose 5-phosphate + CO2 in the cytosol. 3-dehydro-L-gulonate-6-phosphate carboxy-lyase, encoded by (UTI89_C4125) or (UTI89_C4796).
- L-xylulose 5-phosphate -> L-ribulose 5-phosphate in the cytosol. putative hexulose-6-phosphate isomerase, encoded by (UTI89_C4126) or (UTI89_C4797).
- L-ribulose 5-phosphate <-> D-xylulose 5-phosphate in the cytosol. L-ribulose-5-phosphate 4-epimerase, encoded by (UTI89_C4798) or (UTI89_C4127) or (UTI89_C0066).

Genes: UTI89_C4126, UTI89_C4797, UTI89_C4798, UTI89_C4127, UTI89_C0066, UTI89_C3077, UTI89_C3971, UTI89_C3215, UTI89_C1809, UTI89_C2014, UTI89_C1931, UTI89_C3065, UTI89_C1930, UTI89_C2751, UTI89_C4544, UTI89_C4795, UTI89_C4794, UTI89_C3066, UTI89_C3640, UTI89_C3565, UTI89_C2367, UTI89_C4399, UTI89_C1228, UTI89_C3562, UTI89_C4137, UTI89_C4538, UTI89_C3320, UTI89_C1755, UTI89_C2444, UTI89_C3571, UTI89_C1929, UTI89_C4273, UTI89_C1756, UTI89_C0370, UTI89_C2366, UTI89_C0674, UTI89_C3569, UTI89_C3570, UTI89_C2749, UTI89_C2761, UTI89_C2442, UTI89_C4205, UTI89_C4207, UTI89_C4844, UTI89_C1754, UTI89_C2750, UTI89_C4002, UTI89_C4001, UTI89_C2718, UTI89_C4539, UTI89_C4000, UTI89_C2715, UTI89_C3970, UTI89_C2719, UTI89_C2365, UTI89_C4206, UTI89_C3064, UTI89_C2017, UTI89_C0142, UTI89_C4586, UTI89_C3321, UTI89_C2015, UTI89_C5022, UTI89_C4540, UTI89_C4792, UTI89_C4125, UTI89_C4796